Transport, Outer Membrane Porin in Escherichia coli (genome 562.13958) (part 1 of 2)
Subsystem of BiGGr 562_13958, a genome-scale metabolic model of Escherichia coli (genome 562.13958). It holds 268 reactions and 9 genes.
The model file names no subsystems; reactions are grouped by the subsystem or pathway that their identifiers have in BiGG, VMH, KEGG or MetaCyc, so a group may be only a fragment of its pathway.

1. meso-2,6-Diaminoheptanedioate transport via diffusion (extracellular to periplasm)
   meso-2,6-diaminopimelic acid dizwitterion [extracellular space] <=> meso-2,6-diaminopimelic acid dizwitterion [periplasm]
   Genes: ADJIJLNK_00238 or ADJIJLNK_00977 or ADJIJLNK_01375 or ADJIJLNK_02213

2. 3-hydroxycinnamic acid transport via diffusion (extracellular to periplasm)
   trans-3-coumarate [extracellular space] <=> trans-3-coumarate [periplasm]
   Genes: ADJIJLNK_00238 or ADJIJLNK_00977 or ADJIJLNK_01375 or ADJIJLNK_02213

3. 3-(3-hydroxyphenyl)propionate transport via diffusion (extracellular to periplasm)
   3-(3-hydroxyphenyl)propanoate [extracellular space] <=> 3-(3-hydroxyphenyl)propanoate [periplasm]
   Genes: ADJIJLNK_00977 or ADJIJLNK_01375 or ADJIJLNK_02213 or ADJIJLNK_00238

4. Acetate transport via diffusion (extracellular to periplasm)
   acetate [extracellular space] <=> acetate [periplasm]
   Genes: ADJIJLNK_00238 or ADJIJLNK_00977 or ADJIJLNK_01375 or ADJIJLNK_02213

5. acetaldehyde transport via diffusion (extracellular to periplasm)
   acetaldehyde [extracellular space] <=> acetaldehyde [periplasm]
   Genes: ADJIJLNK_00238 or ADJIJLNK_00977 or ADJIJLNK_01375 or ADJIJLNK_02213

6. N-acetyl-D-mannosamine transport via diffusion (extracellular to periplasm)
   N-acetyl-D-mannosamine [extracellular space] <=> N-acetyl-D-mannosamine [periplasm]
   Genes: ADJIJLNK_02213 or ADJIJLNK_00238 or ADJIJLNK_00977 or ADJIJLNK_01375

7. L-glutamate transport via diffusion (extracellular to periplasm)
   L-glutamate(1-) [extracellular space] <=> L-glutamate(1-) [periplasm]
   Genes: ADJIJLNK_00238 or ADJIJLNK_00977 or ADJIJLNK_01375 or ADJIJLNK_02213

8. Glycine transport via diffusion (extracellular to periplasm)
   glycine [extracellular space] <=> glycine [periplasm]
   Genes: ADJIJLNK_00238 or ADJIJLNK_00977 or ADJIJLNK_01375 or ADJIJLNK_02213

9. Glyceraldehyde transport via diffusion (extracellular to periplasm)
   D-glyceraldehyde [extracellular space] <=> D-glyceraldehyde [periplasm]
   Genes: ADJIJLNK_00238 or ADJIJLNK_00977 or ADJIJLNK_01375 or ADJIJLNK_02213

10. Glycine betaine transport via diffusion (extracellular to periplasm)
   glycine betaine [extracellular space] <=> glycine betaine [periplasm]
   Genes: ADJIJLNK_00238 or ADJIJLNK_00977 or ADJIJLNK_01375 or ADJIJLNK_02213

11. glycerol transport via diffusion (extracellular to periplasm)
   glycerol [extracellular space] <=> glycerol [periplasm]
   Genes: ADJIJLNK_00238 or ADJIJLNK_00977 or ADJIJLNK_01375 or ADJIJLNK_02213

12. Glycerol-3-phosphate transport via diffusion (extracellular to periplasm)
   sn-glycerol 3-phosphate(2-) [extracellular space] <=> sn-glycerol 3-phosphate(2-) [periplasm]
   Genes: ADJIJLNK_00238 or ADJIJLNK_00977 or ADJIJLNK_01375 or ADJIJLNK_02213

13. glycolate transport via diffusion (extracellular to periplasm)
   glycolate [extracellular space] <=> glycolate [periplasm]
   Genes: ADJIJLNK_00238 or ADJIJLNK_00977 or ADJIJLNK_01375 or ADJIJLNK_02213

14. GTP transport via diffusion (extracellular to periplasm)
   GTP(4-) [extracellular space] <=> GTP(4-) [periplasm]
   Genes: ADJIJLNK_01375 or ADJIJLNK_02213 or ADJIJLNK_00238 or ADJIJLNK_00977

15. proton transport via diffusion (extracellular to periplasm)
   hydron [extracellular space] <=> hydron [periplasm]
   Genes: ADJIJLNK_00238 or ADJIJLNK_00977 or ADJIJLNK_01375 or ADJIJLNK_02213

16. hydrogen transport via diffusion (extracellular to periplasm)
   dihydrogen [extracellular space] <=> dihydrogen [periplasm]
   Genes: ADJIJLNK_00238 or ADJIJLNK_00977 or ADJIJLNK_01375 or ADJIJLNK_02213

17. H2O transport via diffusion (extracellular to periplasm)
   H2O [extracellular space] <=> H2O [periplasm]
   Genes: ADJIJLNK_03861 or ADJIJLNK_01346 or ADJIJLNK_01005 or ADJIJLNK_02213 or ADJIJLNK_00238 or ADJIJLNK_01375 or ADJIJLNK_00977

18. 1,5-Diaminopentane transport via diffusion (extracellular to periplasm)
   cadaverine(2+) [extracellular space] <=> cadaverine(2+) [periplasm]
   Genes: ADJIJLNK_00238 or ADJIJLNK_00977 or ADJIJLNK_01375 or ADJIJLNK_02213

19. (S)-Propane-1,2-diol transport via diffusion (extracellular to periplasm)
   (S)-propane-1,2-diol [extracellular space] <=> (S)-propane-1,2-diol [periplasm]
   Genes: ADJIJLNK_00238 or ADJIJLNK_00977 or ADJIJLNK_01375 or ADJIJLNK_02213

20. 2-dehydro-3-deoxy-D-gluconate transport via diffusion (extracellular to periplasm)
   2-dehydro-3-deoxy-D-gluconate [extracellular space] <=> 2-dehydro-3-deoxy-D-gluconate [periplasm]
   Genes: ADJIJLNK_00238 or ADJIJLNK_00977 or ADJIJLNK_01375 or ADJIJLNK_02213

21. D-galacturonate transport via diffusion (extracellular to periplasm)
   aldehydo-D-galacturonate [extracellular space] <=> aldehydo-D-galacturonate [periplasm]
   Genes: ADJIJLNK_00238 or ADJIJLNK_00977 or ADJIJLNK_01375 or ADJIJLNK_02213

22. D-galactose transport via diffusion (extracellular to periplasm)
   alpha-D-galactose [extracellular space] <=> alpha-D-galactose [periplasm]
   Genes: ADJIJLNK_00238 or ADJIJLNK_00977 or ADJIJLNK_01375 or ADJIJLNK_02213

23. D-galactarte transport via diffusion (extracellular to periplasm)
   galactarate(2-) [extracellular space] <=> galactarate(2-) [periplasm]
   Genes: ADJIJLNK_00238 or ADJIJLNK_00977 or ADJIJLNK_01375 or ADJIJLNK_02213

24. D-galactonate transport via diffusion (extracellular to periplasm)
   D-galactonate [extracellular space] <=> D-galactonate [periplasm]
   Genes: ADJIJLNK_00238 or ADJIJLNK_00977 or ADJIJLNK_01375 or ADJIJLNK_02213

25. Galactitol transport via diffusion (extracellular to periplasm)
   galactitol [extracellular space] <=> galactitol [periplasm]
   Genes: ADJIJLNK_00238 or ADJIJLNK_00977 or ADJIJLNK_01375 or ADJIJLNK_02213

26. D-glucosamine transport via diffusion (extracellular to periplasm)
   2-ammonio-2-deoxy-D-glucopyranose [extracellular space] <=> 2-ammonio-2-deoxy-D-glucopyranose [periplasm]
   Genes: ADJIJLNK_00238 or ADJIJLNK_00977 or ADJIJLNK_01375 or ADJIJLNK_02213

27. gamma-butyrobetaine transport via diffusion (extracellular to periplasm)
   4-(trimethylammonio)butanoate [extracellular space] <=> 4-(trimethylammonio)butanoate [periplasm]
   Genes: ADJIJLNK_00238 or ADJIJLNK_00977 or ADJIJLNK_01375 or ADJIJLNK_02213

28. Indole transport via diffusion (extracellular to periplasm)
   3H-indole [extracellular space] <=> 3H-indole [periplasm]
   Genes: ADJIJLNK_00238 or ADJIJLNK_00977 or ADJIJLNK_01375 or ADJIJLNK_02213

29. L-lactate transport via diffusion (extracellular to periplasm)
   (S)-lactate [extracellular space] <=> (S)-lactate [periplasm]
   Genes: ADJIJLNK_00977 or ADJIJLNK_01375 or ADJIJLNK_02213 or ADJIJLNK_00238

30. L-histidine transport via diffusion (extracellular to periplasm)
   L-histidine zwitterion [extracellular space] <=> L-histidine zwitterion [periplasm]
   Genes: ADJIJLNK_00238 or ADJIJLNK_00977 or ADJIJLNK_01375 or ADJIJLNK_02213

31. Hexanoate transport via diffusion (extracellular to periplasm)
   hexanoate [extracellular space] <=> hexanoate [periplasm]
   Genes: ADJIJLNK_00238 or ADJIJLNK_00977 or ADJIJLNK_01375 or ADJIJLNK_02213

32. Hypoxanthine transport via diffusion (extracellular to periplasm)
   hypoxanthine [extracellular space] <=> hypoxanthine [periplasm]
   Genes: ADJIJLNK_02213 or ADJIJLNK_00238 or ADJIJLNK_00977 or ADJIJLNK_01375

33. L-idonate transport via diffusion (extracellular to periplasm)
   L-idonate [extracellular space] <=> L-idonate [periplasm]
   Genes: ADJIJLNK_00238 or ADJIJLNK_00977 or ADJIJLNK_01375 or ADJIJLNK_02213

34. L-isoleucine transport via diffusion (extracellular to periplasm)
   L-isoleucine zwitterion [extracellular space] <=> L-isoleucine zwitterion [periplasm]
   Genes: ADJIJLNK_00238 or ADJIJLNK_00977 or ADJIJLNK_01375 or ADJIJLNK_02213

35. inositol transport via diffusion (extracellular to periplasm)
   myo-inositol [extracellular space] <=> myo-inositol [periplasm]
   Genes: ADJIJLNK_00238 or ADJIJLNK_00977 or ADJIJLNK_01375 or ADJIJLNK_02213

36. potassium transport via diffusion (extracellular to periplasm)
   potassium(1+) [extracellular space] <=> potassium(1+) [periplasm]
   Genes: ADJIJLNK_00238 or ADJIJLNK_00977 or ADJIJLNK_01375 or ADJIJLNK_02213

37. D-glucarate transport via diffusion (extracellular to periplasm)
   D-glucarate(2-) [extracellular space] <=> D-glucarate(2-) [periplasm]
   Genes: ADJIJLNK_00238 or ADJIJLNK_00977 or ADJIJLNK_01375 or ADJIJLNK_02213

38. D-gluconate transport via diffusion (extracellular to periplasm)
   D-gluconate [extracellular space] <=> D-gluconate [periplasm]
   Genes: ADJIJLNK_00238 or ADJIJLNK_00977 or ADJIJLNK_01375 or ADJIJLNK_02213

39. D-glucuronat transport via diffusion (extracellular to periplasm)
   D-glucopyranuronate [extracellular space] <=> D-glucopyranuronate [periplasm]
   Genes: ADJIJLNK_00238 or ADJIJLNK_00977 or ADJIJLNK_01375 or ADJIJLNK_02213

40. L-glutamine transport via diffusion (extracellular to periplasm)
   L-glutamine [extracellular space] <=> L-glutamine [periplasm]
   Genes: ADJIJLNK_00977 or ADJIJLNK_01375 or ADJIJLNK_02213 or ADJIJLNK_00238

41. oxygen transport via diffusion (extracellular to periplasm)
   dioxygen [extracellular space] <=> dioxygen [periplasm]
   Genes: ADJIJLNK_00238 or ADJIJLNK_00977 or ADJIJLNK_01375 or ADJIJLNK_02213

42. Octanoate transport via diffusion (extracellular to periplasm)
   octanoate [extracellular space] <=> octanoate [periplasm]
   Genes: ADJIJLNK_00238 or ADJIJLNK_00977 or ADJIJLNK_01375 or ADJIJLNK_02213

43. D-lactate transport via diffusion (extracellular to periplasm)
   (R)-lactate [extracellular space] <=> (R)-lactate [periplasm]
   Genes: ADJIJLNK_00238 or ADJIJLNK_00977 or ADJIJLNK_01375 or ADJIJLNK_02213

44. ornithine transport via diffusion (extracellular to periplasm)
   L-ornithinium(1+) [extracellular space] <=> L-ornithinium(1+) [periplasm]
   Genes: ADJIJLNK_00238 or ADJIJLNK_00977 or ADJIJLNK_01375 or ADJIJLNK_02213

45. fructoselysine transporter via diffusion (extracellular)
   fructosyllysine(1+) [extracellular space] <=> fructosyllysine(1+) [periplasm]
   Genes: ADJIJLNK_00238 or ADJIJLNK_00977 or ADJIJLNK_01375 or ADJIJLNK_02213

46. glucose transport via diffusion (extracellular to periplasm)
   D-glucopyranose [extracellular space] => D-glucopyranose [periplasm]
   Genes: ADJIJLNK_04026

47. L-aspartate transport via diffusion (extracellular to periplasm)
   L-aspartate(1-) [extracellular space] <=> L-aspartate(1-) [periplasm]
   Genes: ADJIJLNK_00238 or ADJIJLNK_00977 or ADJIJLNK_01375 or ADJIJLNK_02213

48. L-phenylalanine transport via diffusion (extracellular to periplasm)
   L-phenylalanine zwitterion [extracellular space] <=> L-phenylalanine zwitterion [periplasm]
   Genes: ADJIJLNK_00238 or ADJIJLNK_00977 or ADJIJLNK_01375 or ADJIJLNK_02213

49. phosphate transport via diffusion (extracellular to periplasm)
   phosphate [extracellular space] <=> phosphate [periplasm]
   Genes: ADJIJLNK_00238 or ADJIJLNK_00977 or ADJIJLNK_01375 or ADJIJLNK_02213

50. L-rhamnose transport via diffusion (extracellular to periplasm)
   L-rhamnopyranose [extracellular space] <=> L-rhamnopyranose [periplasm]
   Genes: ADJIJLNK_00238 or ADJIJLNK_02213 or ADJIJLNK_00977 or ADJIJLNK_01375

51. Lactose transport via diffusion (extracellular to periplasm)
   lactose [extracellular space] <=> lactose [periplasm]
   Genes: ADJIJLNK_00238 or ADJIJLNK_00977 or ADJIJLNK_01375 or ADJIJLNK_02213

52. L-leucine transport via diffusion (extracellular to periplasm)
   L-leucine zwitterion [extracellular space] <=> L-leucine zwitterion [periplasm]
   Genes: ADJIJLNK_00238 or ADJIJLNK_00977 or ADJIJLNK_01375 or ADJIJLNK_02213

53. L-lysine transport via diffusion (extracellular to periplasm)
   L-lysinium(1+) [extracellular space] <=> L-lysinium(1+) [periplasm]
   Genes: ADJIJLNK_00238 or ADJIJLNK_00977 or ADJIJLNK_01375 or ADJIJLNK_02213

54. L-Lyxose transport via diffusion (extracellular to periplasm)
   L-lyxopyranose [extracellular space] <=> L-lyxopyranose [periplasm]
   Genes: ADJIJLNK_00238 or ADJIJLNK_00977 or ADJIJLNK_01375 or ADJIJLNK_02213

55. D-mannose transport via diffusion (extracellular to periplasm)
   D-mannopyranose [extracellular space] <=> D-mannopyranose [periplasm]
   Genes: ADJIJLNK_00238 or ADJIJLNK_00977 or ADJIJLNK_01375 or ADJIJLNK_02213

56. Mannose 6-phosphate transport via diffusion (extracellular to periplasm)
   alpha-D-mannose 6-phosphate(2-) [extracellular space] <=> alpha-D-mannose 6-phosphate(2-) [periplasm]
   Genes: ADJIJLNK_02213 or ADJIJLNK_00238 or ADJIJLNK_00977 or ADJIJLNK_01375

57. melibiose transport via diffusion (extracellular to periplasm)
   melibiose [extracellular space] <=> melibiose [periplasm]
   Genes: ADJIJLNK_00238 or ADJIJLNK_00977 or ADJIJLNK_01375 or ADJIJLNK_02213

58. Dimethyl sulfoxide transport via diffusion (extracellular to periplasm)
   dimethyl sulfoxide [extracellular space] <=> dimethyl sulfoxide [periplasm]
   Genes: ADJIJLNK_00238 or ADJIJLNK_00977 or ADJIJLNK_01375 or ADJIJLNK_02213

59. D-fructose transport via diffusion (extracellular to periplasm)
   beta-D-fructofuranose [extracellular space] <=> beta-D-fructofuranose [periplasm]
   Genes: ADJIJLNK_00238 or ADJIJLNK_00977 or ADJIJLNK_01375 or ADJIJLNK_02213

60. L-fucose transport via diffusion (extracellular to periplasm)
   alpha-L-fucose [extracellular space] <=> alpha-L-fucose [periplasm]
   Genes: ADJIJLNK_00238 or ADJIJLNK_00977 or ADJIJLNK_01375 or ADJIJLNK_02213

61. Fumarate transport via diffusion (extracellular to periplasm)
   fumarate(2-) [extracellular space] <=> fumarate(2-) [periplasm]
   Genes: ADJIJLNK_00238 or ADJIJLNK_00977 or ADJIJLNK_01375 or ADJIJLNK_02213

62. iron (II) transport via diffusion (extracellular to periplasm)
   iron(2+) [extracellular space] <=> iron(2+) [periplasm]
   Genes: ADJIJLNK_01375 or ADJIJLNK_02213 or ADJIJLNK_00238 or ADJIJLNK_00977

63. NMN transport via diffusion (extracellular to periplasm)
   NMN(-) [extracellular space] <=> NMN(-) [periplasm]
   Genes: ADJIJLNK_00238 or ADJIJLNK_00977 or ADJIJLNK_01375 or ADJIJLNK_02213

64. nitrite transport via diffusion (extracellular to periplasm)
   nitrite [extracellular space] <=> nitrite [periplasm]
   Genes: ADJIJLNK_00238 or ADJIJLNK_00977 or ADJIJLNK_01375 or ADJIJLNK_02213

65. 23cAMP transport via diffusion (extracellular to periplasm)
   2',3'-cyclic AMP(1-) [extracellular space] <=> 2',3'-cyclic AMP(1-) [periplasm]
   Genes: ADJIJLNK_00238 or ADJIJLNK_00977 or ADJIJLNK_01375 or ADJIJLNK_02213

66. 23cCMP transport via diffusion (extracellular to periplasm)
   2',3'-cyclic CMP(1-) [extracellular space] <=> 2',3'-cyclic CMP(1-) [periplasm]
   Genes: ADJIJLNK_00238 or ADJIJLNK_00977 or ADJIJLNK_01375 or ADJIJLNK_02213

67. 23cUMP transport via diffusion (extracellular to periplasm)
   2',3'-cyclic UMP(1-) [extracellular space] <=> 2',3'-cyclic UMP(1-) [periplasm]
   Genes: ADJIJLNK_00238 or ADJIJLNK_00977 or ADJIJLNK_01375 or ADJIJLNK_02213

68. 23cGMP transport via diffusion (extracellular to periplasm)
   2',3'-cyclic GMP(1-) [extracellular space] <=> 2',3'-cyclic GMP(1-) [periplasm]
   Genes: ADJIJLNK_00238 or ADJIJLNK_00977 or ADJIJLNK_01375 or ADJIJLNK_02213

69. 3AMP transport via diffusion (extracellular to periplasm)
   3'-AMP(2-) [extracellular space] <=> 3'-AMP(2-) [periplasm]
   Genes: ADJIJLNK_00238 or ADJIJLNK_00977 or ADJIJLNK_01375 or ADJIJLNK_02213

70. 3CMP transport via diffusion (extracellular to periplasm)
   3'-CMP(2-) [extracellular space] <=> 3'-CMP(2-) [periplasm]
   Genes: ADJIJLNK_00238 or ADJIJLNK_00977 or ADJIJLNK_01375 or ADJIJLNK_02213

71. GDP transport via diffusion (extracellular to periplasm)
   GDP(3-) [extracellular space] <=> GDP(3-) [periplasm]
   Genes: ADJIJLNK_00977 or ADJIJLNK_01375 or ADJIJLNK_02213 or ADJIJLNK_00238

72. Trimethylamine transport via diffusion (extracellular to periplasm)
   trimethylammonium [extracellular space] <=> trimethylammonium [periplasm]
   Genes: ADJIJLNK_00238 or ADJIJLNK_00977 or ADJIJLNK_01375 or ADJIJLNK_02213

73. Trimethylamine N-oxide transport via diffusion (extracellular to periplasm)
   trimethylamine N-oxide [extracellular space] <=> trimethylamine N-oxide [periplasm]
   Genes: ADJIJLNK_00238 or ADJIJLNK_00977 or ADJIJLNK_01375 or ADJIJLNK_02213

74. trehalose transport via diffusion (extracellular to periplasm)
   alpha,alpha-trehalose [extracellular space] <=> alpha,alpha-trehalose [periplasm]
   Genes: ADJIJLNK_00238 or ADJIJLNK_00977 or ADJIJLNK_01375 or ADJIJLNK_02213

75. L-tryptophan transport via diffusion (extracellular to periplasm)
   L-tryptophan zwitterion [extracellular space] <=> L-tryptophan zwitterion [periplasm]
   Genes: ADJIJLNK_00238 or ADJIJLNK_00977 or ADJIJLNK_01375 or ADJIJLNK_02213

76. Pantothenate transport via diffusion (extracellular to periplasm)
   (R)-pantothenate [extracellular space] <=> (R)-pantothenate [periplasm]
   Genes: ADJIJLNK_00238 or ADJIJLNK_00977 or ADJIJLNK_01375 or ADJIJLNK_02213

77. L-tyrosine transport via diffusion (extracellular to periplasm)
   L-tyrosine [extracellular space] <=> L-tyrosine [periplasm]
   Genes: ADJIJLNK_00238 or ADJIJLNK_00977 or ADJIJLNK_01375 or ADJIJLNK_02213

78. uracil transport via diffusion (extracellular to periplasm)
   uracil [extracellular space] <=> uracil [periplasm]
   Genes: ADJIJLNK_00238 or ADJIJLNK_00977 or ADJIJLNK_01375 or ADJIJLNK_02213

79. Urea transport via diffusion (extracellular to periplasm)
   carbamimidic acid [extracellular space] <=> carbamimidic acid [periplasm]
   Genes: ADJIJLNK_00238 or ADJIJLNK_00977 or ADJIJLNK_01375 or ADJIJLNK_02213

80. ethanesulfonate transport via diffusion (extracellular to periplasm)
   ethanesulfonate [extracellular space] <=> ethanesulfonate [periplasm]
   Genes: ADJIJLNK_00238 or ADJIJLNK_00977 or ADJIJLNK_01375 or ADJIJLNK_02213

81. butanesulfonate transport via diffusion (extracellular to periplasm)
   butane-1-sulfonate [extracellular space] <=> butane-1-sulfonate [periplasm]
   Genes: ADJIJLNK_00238 or ADJIJLNK_00977 or ADJIJLNK_01375 or ADJIJLNK_02213

82. lipoate transport via diffusion (extracellular to periplasm)
   (R)-lipoic acid [extracellular space] <=> (R)-lipoic acid [periplasm]
   Genes: ADJIJLNK_01375 or ADJIJLNK_02213 or ADJIJLNK_00977 or ADJIJLNK_00238

83. L-valine transport via diffusion (extracellular to periplasm)
   L-valine zwitterion [extracellular space] <=> L-valine zwitterion [periplasm]
   Genes: ADJIJLNK_00238 or ADJIJLNK_00977 or ADJIJLNK_01375 or ADJIJLNK_02213

84. xanthine transport via diffusion (extracellular to periplasm)
   7H-xanthine [extracellular space] <=> 7H-xanthine [periplasm]
   Genes: ADJIJLNK_00238 or ADJIJLNK_00977 or ADJIJLNK_01375 or ADJIJLNK_02213

85. D-xylose transport via diffusion (extracellular to periplasm)
   D-xylopyranose [extracellular space] <=> D-xylopyranose [periplasm]
   Genes: ADJIJLNK_00238 or ADJIJLNK_00977 or ADJIJLNK_01375 or ADJIJLNK_02213

86. 3-phenylpropionate transport via diffusion (extracellular to periplasm)
   3-phenylpropionate [extracellular space] <=> 3-phenylpropionate [periplasm]
   Genes: ADJIJLNK_00238 or ADJIJLNK_00977 or ADJIJLNK_01375 or ADJIJLNK_02213

87. 4-aminobutyrate transport via diffusion (extracellular to periplasm)
   gamma-aminobutyric acid [extracellular space] <=> gamma-aminobutyric acid [periplasm]
   Genes: ADJIJLNK_00238 or ADJIJLNK_00977 or ADJIJLNK_01375 or ADJIJLNK_02213

88. Phosphonate transport via diffusion (extracellular to periplasm)
   hydrogenphosphite [extracellular space] <=> hydrogenphosphite [periplasm]
   Genes: ADJIJLNK_00238 or ADJIJLNK_00977 or ADJIJLNK_01375 or ADJIJLNK_02213

89. beta D-galactose transport via diffusion (extracellular to periplasm)
   beta-D-galactose [extracellular space] <=> beta-D-galactose [periplasm]
   Genes: ADJIJLNK_02213 or ADJIJLNK_00238 or ADJIJLNK_00977 or ADJIJLNK_01375

90. putrescine transport via diffusion (extracellular to periplasm)
   1,4-butanediammonium [extracellular space] <=> 1,4-butanediammonium [periplasm]
   Genes: ADJIJLNK_00238 or ADJIJLNK_00977 or ADJIJLNK_01375 or ADJIJLNK_02213

91. pyruvate transport via diffusion (extracellular to periplasm)
   pyruvate [extracellular space] <=> pyruvate [periplasm]
   Genes: ADJIJLNK_00238 or ADJIJLNK_00977 or ADJIJLNK_01375 or ADJIJLNK_02213

92. sulfoaceate transport via diffusion (extracellular to periplasm)
   sulfonatoacetate [extracellular space] <=> sulfonatoacetate [periplasm]
   Genes: ADJIJLNK_01375 or ADJIJLNK_02213 or ADJIJLNK_00238 or ADJIJLNK_00977

93. D-serine transport via diffusion (extracellular to periplasm)
   D-serine [extracellular space] <=> D-serine [periplasm]
   Genes: ADJIJLNK_00238 or ADJIJLNK_00977 or ADJIJLNK_01375 or ADJIJLNK_02213

94. L-serine transport via diffusion (extracellular to periplasm)
   L-serine [extracellular space] <=> L-serine [periplasm]
   Genes: ADJIJLNK_00238 or ADJIJLNK_00977 or ADJIJLNK_01375 or ADJIJLNK_02213

95. nitric oxide transport via diffusion (extracellular to periplasm)
   nitric oxide [extracellular space] <=> nitric oxide [periplasm]
   Genes: ADJIJLNK_00238 or ADJIJLNK_00977 or ADJIJLNK_01375 or ADJIJLNK_02213

96. nitrious oxide transport via diffusion (extracellular to periplasm)
   dinitrogen oxide [extracellular space] <=> dinitrogen oxide [periplasm]
   Genes: ADJIJLNK_00238 or ADJIJLNK_00977 or ADJIJLNK_01375 or ADJIJLNK_02213

97. phenethylamine transport via diffusion (extracellular to periplasm)
   2-phenylethanaminium [extracellular space] <=> 2-phenylethanaminium [periplasm]
   Genes: ADJIJLNK_00238 or ADJIJLNK_00977 or ADJIJLNK_01375 or ADJIJLNK_02213

98. phenethylacetaldehyde transport via diffusion (extracellular to periplasm)
   phenylacetaldehyde [extracellular space] <=> phenylacetaldehyde [periplasm]
   Genes: ADJIJLNK_00238 or ADJIJLNK_00977 or ADJIJLNK_01375 or ADJIJLNK_02213

99. N-acetyl-D-galactosamine 1-phosphate transport via diffusion (extracellular to periplasm)
   N-acetyl-alpha-D-galactosamine 1-phosphate(2-) [extracellular space] <=> N-acetyl-alpha-D-galactosamine 1-phosphate(2-) [periplasm]
   Genes: ADJIJLNK_00238 or ADJIJLNK_00977 or ADJIJLNK_01375 or ADJIJLNK_02213

100. N-acetyl-D-galactosamine transport via diffusion (extracellular to periplasm)
   N-acetyl-alpha-D-galactosamine [extracellular space] <=> N-acetyl-alpha-D-galactosamine [periplasm]
   Genes: ADJIJLNK_00238 or ADJIJLNK_00977 or ADJIJLNK_01375 or ADJIJLNK_02213

101. D-glucuronate 1-phosphate transport via diffusion (extracellular to periplasm)
   1-phosphonato-alpha-D-glucuronate(3-) [extracellular space] <=> 1-phosphonato-alpha-D-glucuronate(3-) [periplasm]
   Genes: ADJIJLNK_00238 or ADJIJLNK_00977 or ADJIJLNK_01375 or ADJIJLNK_02213

102. UDP-D-glucuronate transport via diffusion (extracellular to periplasm)
   UDP-alpha-D-glucuronate(3-) [extracellular space] <=> UDP-alpha-D-glucuronate(3-) [periplasm]
   Genes: ADJIJLNK_00238 or ADJIJLNK_00977 or ADJIJLNK_01375 or ADJIJLNK_02213

103. isethionate transport via diffusion (extracellular to periplasm)
   isethionate [extracellular space] <=> isethionate [periplasm]
   Genes: ADJIJLNK_00238 or ADJIJLNK_00977 or ADJIJLNK_01375 or ADJIJLNK_02213

104. UDPglucose transport via diffusion (extracellular to periplasm)
   UDP-alpha-D-glucose(2-) [extracellular space] <=> UDP-alpha-D-glucose(2-) [periplasm]
   Genes: ADJIJLNK_00238 or ADJIJLNK_00977 or ADJIJLNK_01375 or ADJIJLNK_02213

105. UDPgalactose transport via diffusion (extracellular to periplasm)
   UDP-alpha-D-galactose(2-) [extracellular space] <=> UDP-alpha-D-galactose(2-) [periplasm]
   Genes: ADJIJLNK_00977 or ADJIJLNK_01375 or ADJIJLNK_02213 or ADJIJLNK_00238

106. N-acetyl-D-glucosamine 1-phosphate transport via diffusion (extracellular to periplasm)
   N-acetyl-alpha-D-glucosamine 1-phosphate(2-) [extracellular space] <=> N-acetyl-alpha-D-glucosamine 1-phosphate(2-) [periplasm]
   Genes: ADJIJLNK_00238 or ADJIJLNK_00977 or ADJIJLNK_01375 or ADJIJLNK_02213

107. UDP-N-acetyl-D-glucosamine transport via diffusion (extracellular to periplasm)
   UDP-N-acetyl-alpha-D-glucosamine(2-) [extracellular space] <=> UDP-N-acetyl-alpha-D-glucosamine(2-) [periplasm]
   Genes: ADJIJLNK_00238 or ADJIJLNK_00977 or ADJIJLNK_01375 or ADJIJLNK_02213

108. UDP-N-acetyl-D-galactosamine transport via diffusion (extracellular to periplasm)
   UDP-N-acetyl-alpha-D-galactosamine(2-) [extracellular space] <=> UDP-N-acetyl-alpha-D-galactosamine(2-) [periplasm]
   Genes: ADJIJLNK_00238 or ADJIJLNK_00977 or ADJIJLNK_01375 or ADJIJLNK_02213

109. Cyanide transport via diffusion (extracellular to periplasm)
   hydrogen cyanide [extracellular space] <=> hydrogen cyanide [periplasm]
   Genes: ADJIJLNK_00238 or ADJIJLNK_00977 or ADJIJLNK_01375 or ADJIJLNK_02213

110. sulfite transport via diffusion (extracellular to periplasm)
   sulfite [extracellular space] <=> sulfite [periplasm]
   Genes: ADJIJLNK_00238 or ADJIJLNK_00977 or ADJIJLNK_01375 or ADJIJLNK_02213

111. Thiocyanate transport via diffusion (extracellular to periplasm)
   thiocyanate [extracellular space] <=> thiocyanate [periplasm]
   Genes: ADJIJLNK_00238 or ADJIJLNK_00977 or ADJIJLNK_01375 or ADJIJLNK_02213

112. L-methionine S-oxide diffusion (extracellular)
   L-methionine (S)-S-oxide [extracellular space] <=> L-methionine (S)-S-oxide [periplasm]
   Genes: ADJIJLNK_00238 or ADJIJLNK_00977 or ADJIJLNK_01375 or ADJIJLNK_02213

113. L-methionine R-oxide diffusion (extracellular)
   L-methionine (R)-S-oxide [extracellular space] <=> L-methionine (R)-S-oxide [periplasm]
   Genes: ADJIJLNK_00238 or ADJIJLNK_00977 or ADJIJLNK_01375 or ADJIJLNK_02213

114. 3UMP transport via diffusion (extracellular to periplasm)
   3'-UMP(2-) [extracellular space] <=> 3'-UMP(2-) [periplasm]
   Genes: ADJIJLNK_00238 or ADJIJLNK_00977 or ADJIJLNK_01375 or ADJIJLNK_02213

115. methanesulfonate transport via diffusion (extracellular to periplasm)
   methanesulfonate [extracellular space] <=> methanesulfonate [periplasm]
   Genes: ADJIJLNK_00238 or ADJIJLNK_00977 or ADJIJLNK_01375 or ADJIJLNK_02213

116. 3GMP transport via diffusion (extracellular to periplasm)
   guanosine 3'-monophosphate(2-) [extracellular space] <=> guanosine 3'-monophosphate(2-) [periplasm]
   Genes: ADJIJLNK_00238 or ADJIJLNK_00977 or ADJIJLNK_01375 or ADJIJLNK_02213

117. sulfate transport via diffusion (extracellular to periplasm)
   sulfate [extracellular space] <=> sulfate [periplasm]
   Genes: ADJIJLNK_00238 or ADJIJLNK_00977 or ADJIJLNK_01375 or ADJIJLNK_02213

118. dopamine transport via diffusion (extracellular to periplasm)
   dopaminium(1+) [extracellular space] <=> dopaminium(1+) [periplasm]
   Genes: ADJIJLNK_00238 or ADJIJLNK_00977 or ADJIJLNK_01375 or ADJIJLNK_02213

119. 4-hydroxyphenylacetaldehyde transport via diffusion (extracellular to periplasm)
   (4-hydroxyphenyl)acetaldehyde [extracellular space] <=> (4-hydroxyphenyl)acetaldehyde [periplasm]
   Genes: ADJIJLNK_00238 or ADJIJLNK_00977 or ADJIJLNK_01375 or ADJIJLNK_02213

120. spermidine transport via diffusion (extracellular to periplasm)
   spermidine(3+) [extracellular space] <=> spermidine(3+) [periplasm]
   Genes: ADJIJLNK_02213 or ADJIJLNK_00238 or ADJIJLNK_00977 or ADJIJLNK_01375

121. ethanolamine transport via diffusion (extracellular)
   ethanolaminium(1+) [extracellular space] <=> ethanolaminium(1+) [periplasm]
   Genes: ADJIJLNK_00238 or ADJIJLNK_00977 or ADJIJLNK_01375 or ADJIJLNK_02213

122. glycerophosphserine transport via diffusion (extracellular to periplasm)
   sn-glycero-3-phosphoserine(1-) [extracellular space] <=> sn-glycero-3-phosphoserine(1-) [periplasm]
   Genes: ADJIJLNK_00238 or ADJIJLNK_00977 or ADJIJLNK_01375 or ADJIJLNK_02213

123. succinate transport via diffusion (extracellular to periplasm)
   succinate(2-) [extracellular space] <=> succinate(2-) [periplasm]
   Genes: ADJIJLNK_00238 or ADJIJLNK_00977 or ADJIJLNK_01375 or ADJIJLNK_02213

124. sucrose transport transport via diffusion (extracellular to periplasm)
   sucrose [extracellular space] <=> sucrose [periplasm]
   Genes: ADJIJLNK_00238 or ADJIJLNK_00977 or ADJIJLNK_01375 or ADJIJLNK_02213

125. Glycerol-2-phosphate transport via diffusion (extracellular to periplasm)
   glycerol 2-phosphate(2-) [extracellular space] <=> glycerol 2-phosphate(2-) [periplasm]
   Genes: ADJIJLNK_00238 or ADJIJLNK_00977 or ADJIJLNK_01375 or ADJIJLNK_02213

126. phospho-L-serine transport via diffusion (extracellular to periplasm)
   O-phosphonato-L-serine(2-) [extracellular space] <=> O-phosphonato-L-serine(2-) [periplasm]
   Genes: ADJIJLNK_00238 or ADJIJLNK_00977 or ADJIJLNK_01375 or ADJIJLNK_02213

127. Tartrate transport via diffusion (extracellular to periplasm)
   L-tartrate(2-) [extracellular space] <=> L-tartrate(2-) [periplasm]
   Genes: ADJIJLNK_00238 or ADJIJLNK_00977 or ADJIJLNK_01375 or ADJIJLNK_02213

128. Ribose 5-phosphate transport via diffusion (extracellular to periplasm)
   D-ribofuranose 5-phosphate(2-) [extracellular space] <=> D-ribofuranose 5-phosphate(2-) [periplasm]
   Genes: ADJIJLNK_00238 or ADJIJLNK_00977 or ADJIJLNK_01375 or ADJIJLNK_02213

129. phospho-L-threonine transport via diffusion (extracellular to periplasm)
   O-phosphonato-L-threonine(2-) [extracellular space] <=> O-phosphonato-L-threonine(2-) [periplasm]
   Genes: ADJIJLNK_00238 or ADJIJLNK_00977 or ADJIJLNK_01375 or ADJIJLNK_02213

130. phopho-L-tyrosine transport via diffusion (extracellular to periplasm)
   O(4)-phosphonatotyrosine(2-) [extracellular space] <=> O(4)-phosphonatotyrosine(2-) [periplasm]
   Genes: ADJIJLNK_00238 or ADJIJLNK_00977 or ADJIJLNK_01375 or ADJIJLNK_02213

131. taurine transport via diffusion (extracellular to periplasm)
   taurine [extracellular space] <=> taurine [periplasm]
   Genes: ADJIJLNK_00238 or ADJIJLNK_00977 or ADJIJLNK_01375 or ADJIJLNK_02213

132. L-threonine transport via diffusion (extracellular to periplasm)
   L-threonine zwitterion [extracellular space] <=> L-threonine zwitterion [periplasm]
   Genes: ADJIJLNK_00238 or ADJIJLNK_00977 or ADJIJLNK_01375 or ADJIJLNK_02213

133. thymidine transport via diffusion (extracellular to periplasm)
   thymidine [extracellular space] <=> thymidine [periplasm]
   Genes: ADJIJLNK_00238 or ADJIJLNK_00977 or ADJIJLNK_01375 or ADJIJLNK_02213

134. citrate transport via diffusion (extracellular to periplasm)
   citrate(3-) [extracellular space] <=> citrate(3-) [periplasm]
   Genes: ADJIJLNK_00238 or ADJIJLNK_00977 or ADJIJLNK_01375 or ADJIJLNK_02213